Cardiolipin Biosynthesis CL(i-14:0/a-15:0/i-16:0/i-17:0)[rac] (SMP0545509)

Organism: Bos taurus
Category: Metabolite Pathway / Metabolic
Propagated by homology from SMP0365364

Summary:
Cardiolipin (CL) is an important component of the inner mitochondrial membrane where it constitutes about 20% of the total lipid composition. It is essential for the optimal function of numerous enzymes that are involved in mitochondrial energy metabolism (Wikipedia). Cardiolipin biosynthesis occurs mainly in the mitochondria, but there also exists an alternative synthesis route for CDP-diacylglycerol that takes place in the endoplasmic reticulum. This second route may supplement this pathway. All membrane-localized enzymes are coloured dark green in the image. First, dihydroxyacetone phosphate (or glycerone phosphate) from glycolysis is used by the cytosolic enzyme glycerol-3-phosphate dehydrogenase [NAD(+)] to synthesize sn-glycerol 3-phosphate. Second, the mitochondrial outer membrane enzyme glycerol-3-phosphate acyltransferase esterifies an acyl-group to the sn-1 position of sn-glycerol 3-phosphate to form 1-acyl-sn-glycerol 3-phosphate (lysophosphatidic acid or LPA). Third, the enzyme 1-acyl-sn-glycerol-3-phosphate acyltransferase converts LPA into phosphatidic acid (PA or 1,2-diacyl-sn-glycerol 3-phosphate) by esterifying an acyl-group to the sn-2 position of the glycerol backbone. PA is then transferred to the inner mitochondrial membrane to continue cardiolipin synthesis. Fourth, magnesium-dependent phosphatidate cytidylyltransferase catalyzes the conversion of PA into CDP-diacylglycerol. Fifth, CDP-diacylglycerol--glycerol-3-phosphate 3-phosphatidyltransferase synthesizes phosphatidylglycerophosphate (PGP). Sixth, phosphatidylglycerophosphatase and protein-tyrosine phosphatase dephosphorylates PGP to form phosphatidylglycerol (PG). Last, cardiolipin synthase catalyzes the synthesis of cardiolipin by transferring a phosphatidyl group from a second CDP-diacylglycerol to PG. It requires a divalent metal cation cofactor.

References:
PMID 16305752, PMID 16276094, PMID 19393038